Purine metabolism - Streptococcus sp. VT 162
KEGG pathway stv00230
Organism: Streptococcus sp. VT 162 (Prokaryotes > Bacteria > Bacilli > Streptococcus)
Projected from a reference pathway through KEGG orthologs, so not all of it need apply to this organism.
Class: Metabolism > Nucleotide metabolism

De novo purine biosynthesis, PRPP + glutamine => IMP (module M00048, complete in this genome)
Step 1: 5-Phospho-alpha-D-ribose 1-diphosphate + L-Glutamine => 5-Phosphoribosylamine. 5-Phosphoribosylamine + Diphosphate + L-Glutamate <=> L-Glutamine + 5-Phospho-alpha-D-ribose 1-diphosphate + H2O (R01072, EC 2.4.2.14). Catalysed by amidophosphoribosyltransferase: V470_00235.
Step 2: 5-Phosphoribosylamine => 5'-Phosphoribosylglycinamide. ATP + 5-Phosphoribosylamine + Glycine <=> ADP + Orthophosphate + 5'-Phosphoribosylglycinamide (R04144, EC 6.3.4.13). Catalysed by phosphoribosylamine---glycine ligase: V470_00255.
Step 3: 5'-Phosphoribosylglycinamide => 5'-Phosphoribosyl-N-formylglycinamide. 10-Formyltetrahydrofolate + 5'-Phosphoribosylglycinamide <=> Tetrahydrofolate + 5'-Phosphoribosyl-N-formylglycinamide (R04325, EC 2.1.2.2). Catalysed by phosphoribosylglycinamide formyltransferase 1: V470_00245.
Step 4: 5'-Phosphoribosyl-N-formylglycinamide => 2-(Formamido)-N1-(5'-phosphoribosyl)acetamidine. ATP + 5'-Phosphoribosyl-N-formylglycinamide + L-Glutamine + H2O <=> ADP + Orthophosphate + 2-(Formamido)-N1-(5'-phosphoribosyl)acetamidine + L-Glutamate (R04463, EC 6.3.5.3). Catalysed by phosphoribosylformylglycinamidine synthase: V470_00230.
Step 5: 2-(Formamido)-N1-(5'-phosphoribosyl)acetamidine => Aminoimidazole ribotide. ATP + 2-(Formamido)-N1-(5'-phosphoribosyl)acetamidine <=> ADP + Orthophosphate + Aminoimidazole ribotide (R04208, EC 6.3.3.1). Catalysed by phosphoribosylformylglycinamidine cyclo-ligase: V470_00240.
Step 6: Aminoimidazole ribotide => 5-Carboxyamino-1-(5-phospho-D-ribosyl)imidazole. ATP + Aminoimidazole ribotide + HCO3- <=> ADP + Orthophosphate + 5-Carboxyamino-1-(5-phospho-D-ribosyl)imidazole (R07404, EC 6.3.4.18). Catalysed by 5-(carboxyamino)imidazole ribonucleotide synthase: V470_00265.
Step 7: 5-Carboxyamino-1-(5-phospho-D-ribosyl)imidazole <=> 1-(5-Phospho-D-ribosyl)-5-amino-4-imidazolecarboxylate (R07405, EC 5.4.99.18). Catalysed by 5-(carboxyamino)imidazole ribonucleotide mutase: V470_00260.
Step 8: 1-(5-Phospho-D-ribosyl)-5-amino-4-imidazolecarboxylate <=> 1-(5'-Phosphoribosyl)-5-amino-4-(N-succinocarboxamide)-imidazole. ATP + 1-(5-Phospho-D-ribosyl)-5-amino-4-imidazolecarboxylate + L-Aspartate <=> ADP + Orthophosphate + 1-(5'-Phosphoribosyl)-5-amino-4-(N-succinocarboxamide)-imidazole (R04591, EC 6.3.2.6). Catalysed by phosphoribosylaminoimidazole-succinocarboxamide synthase: V470_00225.
Step 9: 1-(5'-Phosphoribosyl)-5-amino-4-(N-succinocarboxamide)-imidazole <=> 1-(5'-Phosphoribosyl)-5-amino-4-imidazolecarboxamide. 1-(5'-Phosphoribosyl)-5-amino-4-(N-succinocarboxamide)-imidazole <=> Fumarate + 1-(5'-Phosphoribosyl)-5-amino-4-imidazolecarboxamide (R04559, EC 4.3.2.2). Catalysed by adenylosuccinate lyase: V470_00290.
Step 10: 1-(5'-Phosphoribosyl)-5-amino-4-imidazolecarboxamide => 1-(5'-Phosphoribosyl)-5-formamido-4-imidazolecarboxamide. 10-Formyltetrahydrofolate + 1-(5'-Phosphoribosyl)-5-amino-4-imidazolecarboxamide <=> Tetrahydrofolate + 1-(5'-Phosphoribosyl)-5-formamido-4-imidazolecarboxamide (R04560, EC 2.1.2.3). Catalysed by phosphoribosylaminoimidazolecarboxamide formyltransferase / IMP cyclohydrolase: V470_00250.
Step 11: 1-(5'-Phosphoribosyl)-5-formamido-4-imidazolecarboxamide <=> IMP. IMP + H2O <=> 1-(5'-Phosphoribosyl)-5-formamido-4-imidazolecarboxamide (R01127, EC 3.5.4.10). Catalysed by phosphoribosylaminoimidazolecarboxamide formyltransferase / IMP cyclohydrolase: V470_00250.

Guanine ribonucleotide biosynthesis, IMP => GDP,GTP (module M00050, complete in this genome)
Step 1: IMP => Xanthosine 5'-phosphate. IMP + NAD+ + H2O <=> Xanthosine 5'-phosphate + NADH + H+ (R01130, EC 1.1.1.205). Catalysed by IMP dehydrogenase: V470_09760.
Step 2: Xanthosine 5'-phosphate => GMP. ATP + Xanthosine 5'-phosphate + Ammonia <=> AMP + Diphosphate + GMP (R01230, EC 6.3.5.2). Catalysed by GMP synthase (glutamine-hydrolysing): V470_05285, V470_05550. Alternatively: ATP + Xanthosine 5'-phosphate + L-Glutamine + H2O <=> AMP + Diphosphate + GMP + L-Glutamate (R01231, EC 6.3.5.2). Catalysed by GMP synthase (glutamine-hydrolysing): V470_05285, V470_05550.
Step 3: GMP <=> GDP. ATP + GMP <=> ADP + GDP (R00332, EC 2.7.4.8). Catalysed by guanylate kinase: V470_07570.
Step 4: GDP <=> GTP. ATP + GDP <=> ADP + GTP (R00330, EC 2.7.4.6). Catalysed by nucleoside-diphosphate kinase: V470_08660.

Adenine ribonucleotide biosynthesis, IMP => ADP,ATP (module M00049, complete in this genome)
Step 1: IMP => N6-(1,2-Dicarboxyethyl)-AMP. GTP + IMP + L-Aspartate <=> GDP + Orthophosphate + N6-(1,2-Dicarboxyethyl)-AMP (R01135, EC 6.3.4.4). Catalysed by adenylosuccinate synthase: V470_00120.
Step 2: N6-(1,2-Dicarboxyethyl)-AMP => AMP. N6-(1,2-Dicarboxyethyl)-AMP <=> Fumarate + AMP (R01083, EC 4.3.2.2). Catalysed by adenylosuccinate lyase: V470_00290.
Step 3: AMP <=> ADP. ATP + AMP <=> 2 ADP (R00127, EC 2.7.4.3). Catalysed by adenylate kinase: V470_08860.
Step 4: ADP <=> ATP. ATP + NDP <=> ADP + Nucleoside triphosphate (R00331, EC 2.7.4.6). Catalysed by nucleoside-diphosphate kinase: V470_08660.

Deoxyribonucleotide biosynthesis, ADP/GDP/CDP/UDP => dATP/dGTP/dCTP/dUTP (module M00053, complete in this genome)
Step 1: ADP => dADP. dADP + Thioredoxin disulfide + H2O <=> Thioredoxin + ADP (R02017, EC 1.17.4.1). Catalysed by ribonucleoside-diphosphate reductase alpha chain: V470_10640; ribonucleoside-diphosphate reductase beta chain: V470_05030.
Step 2: dADP <=> dATP. ATP + dADP <=> ADP + dATP (R01137, EC 2.7.4.6). Catalysed by nucleoside-diphosphate kinase: V470_08660.
Step 3: New starting compound: GDP => dGDP. dGDP + Thioredoxin disulfide + H2O <=> GDP + Thioredoxin (R02019, EC 1.17.4.1). Catalysed by ribonucleoside-diphosphate reductase alpha chain: V470_10640; ribonucleoside-diphosphate reductase beta chain: V470_05030.
Step 4: dGDP <=> dGTP. ATP + dGDP <=> ADP + dGTP (R01857, EC 2.7.4.6). Catalysed by nucleoside-diphosphate kinase: V470_08660.
Step 5: New starting compound: CDP => dCDP. dCDP + Thioredoxin disulfide + H2O <=> Thioredoxin + CDP (R02024, EC 1.17.4.1). Catalysed by ribonucleoside-diphosphate reductase alpha chain: V470_10640; ribonucleoside-diphosphate reductase beta chain: V470_05030.
Step 6: dCDP => dCTP. ATP + dCDP <=> ADP + dCTP (R02326, EC 2.7.4.6). Catalysed by nucleoside-diphosphate kinase: V470_08660.
Step 7: New starting compound: UDP => dUDP. dUDP + Thioredoxin disulfide + H2O <=> Thioredoxin + UDP (R02018, EC 1.17.4.1). Catalysed by ribonucleoside-diphosphate reductase alpha chain: V470_10640; ribonucleoside-diphosphate reductase beta chain: V470_05030.
Step 8: dUDP => dUTP. ATP + dUDP <=> ADP + dUTP (R02331, EC 2.7.4.6). Catalysed by nucleoside-diphosphate kinase: V470_08660.

Guanine ribonucleotide degradation, GMP => Urate (module M00959, partly present)
Step 1: GMP => Guanosine. GMP + H2O <=> Guanosine + Orthophosphate (R01227, EC 3.1.3.5). Catalysed by 2',3'-cyclic-nucleotide 2'-phosphodiesterase / 3'-nucleotidase / 5'-nucleotidase: V470_09500.
Step 2: Guanosine <=> Guanine. Guanosine + Orthophosphate <=> Guanine + alpha-D-Ribose 1-phosphate (R02147, EC 2.4.2.1). Catalysed by purine-nucleoside phosphorylase: V470_05555; purine-nucleoside phosphorylase: V470_05545.
Step 3: Guanine => Xanthine. Reaction R01676. No gene is listed for this step.
Step 4: Xanthine => Urate. Reaction R02103 or R02107. No gene is listed for this step.

Further reactions
* IMP => Inosine. IMP + H2O <=> Inosine + Orthophosphate (R01126, EC 3.1.3.5). Catalysed by 2',3'-cyclic-nucleotide 2'-phosphodiesterase / 3'-nucleotidase / 5'-nucleotidase: V470_09500.
* AMP => Adenosine. AMP + H2O <=> Adenosine + Orthophosphate (R00183, EC 3.1.3.5). Catalysed by 2',3'-cyclic-nucleotide 2'-phosphodiesterase / 3'-nucleotidase / 5'-nucleotidase: V470_09500.
* Inosine <=> Hypoxanthine. Inosine + Orthophosphate <=> Hypoxanthine + alpha-D-Ribose 1-phosphate (R01863, EC 2.4.2.1). Catalysed by purine-nucleoside phosphorylase: V470_05555; purine-nucleoside phosphorylase: V470_05545.
* D-Ribose 5-phosphate => 5-Phospho-alpha-D-ribose 1-diphosphate. ATP + D-Ribose 5-phosphate <=> AMP + 5-Phospho-alpha-D-ribose 1-diphosphate (R01049, EC 2.7.6.1). Catalysed by ribose-phosphate pyrophosphokinase: V470_00155, V470_04330.
* 1-(5'-Phosphoribosyl)-5-amino-4-imidazolecarboxamide <=> 5-Amino-4-imidazolecarboxyamide. 1-(5'-Phosphoribosyl)-5-amino-4-imidazolecarboxamide + Diphosphate <=> 5-Amino-4-imidazolecarboxyamide + 5-Phospho-alpha-D-ribose 1-diphosphate (R04378, EC 2.4.2.7). Catalysed by adenine phosphoribosyltransferase: V470_07110.
* Hypoxanthine => IMP. IMP + Diphosphate <=> Hypoxanthine + 5-Phospho-alpha-D-ribose 1-diphosphate (R01132, EC 2.4.2.8). Catalysed by hypoxanthine phosphoribosyltransferase: V470_00100.
* Adenine <=> Deoxyadenosine. Deoxyadenosine + Orthophosphate <=> Adenine + 2-Deoxy-D-ribose 1-phosphate (R02557, EC 2.4.2.1). Catalysed by purine-nucleoside phosphorylase: V470_05555; purine-nucleoside phosphorylase: V470_05545.
* dAMP <=> dADP. ATP + dAMP <=> ADP + dADP (R01547, EC 2.7.4.3). Catalysed by adenylate kinase: V470_08860.
* dAMP <=> Deoxyadenosine. dAMP + H2O <=> Deoxyadenosine + Orthophosphate (R02088, EC 3.1.3.5). Catalysed by 2',3'-cyclic-nucleotide 2'-phosphodiesterase / 3'-nucleotidase / 5'-nucleotidase: V470_09500.
* Deoxyinosine <=> Hypoxanthine. Deoxyinosine + Orthophosphate <=> Hypoxanthine + 2-Deoxy-D-ribose 1-phosphate (R02748, EC 2.4.2.1). Catalysed by purine-nucleoside phosphorylase: V470_05555; purine-nucleoside phosphorylase: V470_05545.
* AMP <=> Adenine. AMP + Diphosphate <=> Adenine + 5-Phospho-alpha-D-ribose 1-diphosphate (R00190, EC 2.4.2.7). Catalysed by adenine phosphoribosyltransferase: V470_07110.
* Adenosine <=> Adenine. Adenosine + Orthophosphate <=> Adenine + alpha-D-Ribose 1-phosphate (R01561, EC 2.4.2.1). Catalysed by purine-nucleoside phosphorylase: V470_05555; purine-nucleoside phosphorylase: V470_05545.
* Xanthine => Xanthosine 5'-phosphate. Xanthosine 5'-phosphate + Diphosphate <=> Xanthine + 5-Phospho-alpha-D-ribose 1-diphosphate (R02142, EC 2.4.2.22, 2.4.2.8). Catalysed by hypoxanthine phosphoribosyltransferase: V470_00100; xanthine phosphoribosyltransferase: V470_02045.
* Xanthosine 5'-phosphate => Xanthosine. Xanthosine 5'-phosphate + H2O <=> Xanthosine + Orthophosphate (R02719, EC 3.1.3.5). Catalysed by 2',3'-cyclic-nucleotide 2'-phosphodiesterase / 3'-nucleotidase / 5'-nucleotidase: V470_09500.
* Xanthosine <=> Xanthine. Xanthosine + Orthophosphate <=> Xanthine + alpha-D-Ribose 1-phosphate (R02297, EC 2.4.2.1). Catalysed by purine-nucleoside phosphorylase: V470_05555; purine-nucleoside phosphorylase: V470_05545.
* ATP => dATP. ATP + Formate <=> dATP + CO2 + H2O (R11634, EC 1.1.98.6). Catalysed by ribonucleoside-triphosphate reductase (formate): V470_09000.
* GMP => IMP. IMP + Ammonia + NADP+ <=> GMP + NADPH + H+ (R01134, EC 1.7.1.7). Catalysed by GMP reductase: V470_04045.
* Guanine => GMP. GMP + Diphosphate <=> Guanine + 5-Phospho-alpha-D-ribose 1-diphosphate (R01229, EC 2.4.2.22, 2.4.2.8). Catalysed by hypoxanthine phosphoribosyltransferase: V470_00100; xanthine phosphoribosyltransferase: V470_02045.
* dGTP => dGMP. dGTP + H2O <=> dGMP + Diphosphate (R01855, EC 3.6.1.-). Catalysed by XTP/dITP diphosphohydrolase: V470_01540.
* dGMP <=> Deoxyguanosine. dGMP + H2O <=> Deoxyguanosine + Orthophosphate (R01968, EC 3.1.3.5). Catalysed by 2',3'-cyclic-nucleotide 2'-phosphodiesterase / 3'-nucleotidase / 5'-nucleotidase: V470_09500.
* dGMP <=> dGDP. ATP + dGMP <=> ADP + dGDP (R02090, EC 2.7.4.8). Catalysed by guanylate kinase: V470_07570.
* N6-Succino-2-amino-2'-deoxyadenylate => dZMP. N6-Succino-2-amino-2'-deoxyadenylate <=> dZMP + Fumarate (R12851, EC 4.3.2.2). Catalysed by adenylosuccinate lyase: V470_00290.
* dZMP => dZDP. dZMP + ATP <=> dZDP + ADP (R12852, EC 2.7.4.8). Catalysed by guanylate kinase: V470_07570.
* dZDP => dZTP. dZDP + ATP <=> dZTP + ADP (R12853, EC 2.7.4.6). Catalysed by nucleoside-diphosphate kinase: V470_08660.
* Deoxyguanosine <=> Guanine. Deoxyguanosine + Orthophosphate <=> Guanine + 2-Deoxy-D-ribose 1-phosphate (R01969, EC 2.4.2.1). Catalysed by purine-nucleoside phosphorylase: V470_05555; purine-nucleoside phosphorylase: V470_05545.
* GTP => Guanosine 3'-diphosphate 5'-triphosphate. ATP + GTP <=> AMP + Guanosine 3'-diphosphate 5'-triphosphate (R00429, EC 2.7.6.5). Catalysed by GTP diphosphokinase / guanosine-3',5'-bis(diphosphate) 3'-diphosphatase: V470_07360; GTP pyrophosphokinase: V470_04340.
* Guanosine 3',5'-bis(diphosphate) <=> GDP. Guanosine 3',5'-bis(diphosphate) + H2O <=> GDP + Diphosphate (R00336, EC 3.1.7.2). Catalysed by GTP diphosphokinase / guanosine-3',5'-bis(diphosphate) 3'-diphosphatase: V470_07360.
* GTP => dGTP. GTP + Formate <=> dGTP + CO2 + H2O (R11633, EC 1.1.98.6). Catalysed by ribonucleoside-triphosphate reductase (formate): V470_09000.
* IDP <=> ITP. ATP + IDP <=> ADP + ITP (R00722, EC 2.7.4.6). Catalysed by nucleoside-diphosphate kinase: V470_08660.
* ITP => IMP. ITP + H2O <=> IMP + Diphosphate (R00720, EC 3.6.1.66). Catalysed by XTP/dITP diphosphohydrolase: V470_01540.
* ADP-ribose => D-Ribose 5-phosphate. ADP-ribose + H2O <=> AMP + D-Ribose 5-phosphate (R01054, EC 3.6.1.13, 3.6.1.-). Catalysed by ADP-ribose diphosphatase: V470_05155.
* alpha-D-Ribose 1-phosphate <=> D-Ribose 5-phosphate (R01057, EC 5.4.2.2, 5.4.2.7). Catalysed by phosphoglucomutase: V470_04390; phosphopentomutase: V470_05565.
* XTP => Xanthosine 5'-phosphate. XTP + H2O <=> Xanthosine 5'-phosphate + Diphosphate (R02720, EC 3.6.1.66). Catalysed by XTP/dITP diphosphohydrolase: V470_01540.
* dIDP <=> dITP. ATP + dIDP <=> ADP + dITP (R03530, EC 2.7.4.6). Catalysed by nucleoside-diphosphate kinase: V470_08660.
* dITP => 2'-Deoxyinosine 5'-phosphate. dITP + H2O <=> 2'-Deoxyinosine 5'-phosphate + Diphosphate (R03531, EC 3.6.1.66). Catalysed by XTP/dITP diphosphohydrolase: V470_01540.
* 2',3'-Cyclic AMP => 3'-AMP. 2',3'-Cyclic AMP + H2O <=> 3'-AMP (R03537, EC 3.1.4.16). Catalysed by 2',3'-cyclic-nucleotide 2'-phosphodiesterase / 3'-nucleotidase / 5'-nucleotidase: V470_09500.
* 3'-AMP => Adenosine. 3'-AMP + H2O <=> Adenosine + Orthophosphate (R01562, EC 3.1.3.6). Catalysed by 2',3'-cyclic-nucleotide 2'-phosphodiesterase / 3'-nucleotidase / 5'-nucleotidase: V470_09500.
* 2',3'-Cyclic GMP => Guanosine 3'-phosphate. 2',3'-Cyclic GMP + H2O <=> Guanosine 3'-phosphate (R05135, EC 3.1.4.16). Catalysed by 2',3'-cyclic-nucleotide 2'-phosphodiesterase / 3'-nucleotidase / 5'-nucleotidase: V470_09500.
* Guanosine 3'-phosphate => Guanosine. Guanosine 3'-phosphate + H2O <=> Guanosine + Orthophosphate (R02148, EC 3.1.3.6). Catalysed by 2',3'-cyclic-nucleotide 2'-phosphodiesterase / 3'-nucleotidase / 5'-nucleotidase: V470_09500.

Modules complete in this genome
* De novo purine biosynthesis, PRPP + glutamine => IMP (M00048)
* Adenine ribonucleotide biosynthesis, IMP => ADP,ATP (M00049)
* Guanine ribonucleotide biosynthesis, IMP => GDP,GTP (M00050)
* Deoxyribonucleotide biosynthesis, ADP/GDP/CDP/UDP => dATP/dGTP/dCTP/dUTP (M00053)
* PRPP biosynthesis, ribose-5P => PRPP (M00005)
